Path2Models BMID000000141349: Polyketide sugar unit biosynthesis
Organism: Clostridium acetobutylicum DSM 1731
4 reactions and 11 genes.
The model assigns no subsystems; reactions are grouped by the KEGG pathway of their KEGG reaction, so a group may be only a fragment of its pathway. Arrows are two-way because the pipeline did not curate directions.

1. dTDP-6-deoxy-L-talose:NADP+ 4-oxidoreductase, EC 1.1.1.133, 1.1.1.134
   H(+) + dTDP-4-dehydro-6-deoxy-L-mannose(2-) + NADPH <=> NADP(+) + dTDP-6-deoxy-beta-L-mannose  (intracellular)
   Genes: SMB_RS02820 or rfbD or rfbD or MetaCyc_GIVN_3992_MONOMER or MetaCyc_GIVN_570_MONOMER or MetaCyc_GIVN_2387_MONOMER

2. dTDP-4-dehydro-6-deoxy-D-glucose 3,5-epimerase, EC 5.1.3.13
   dTDP-4-dehydro-6-deoxy-L-mannose(2-) <=> dTDP-4-dehydro-6-deoxy-alpha-D-glucose  (intracellular)
   Genes: rfbC or MetaCyc_GIVN_2402_MONOMER

3. dTDPglucose 4,6-hydro-lyase, EC 4.2.1.46
   H2O + dTDP-4-dehydro-6-deoxy-alpha-D-glucose <=> dTDP-alpha-D-glucose  (intracellular)
   Genes: rfbB or MetaCyc_GIVN_2403_MONOMER

4. dTTP:alpha-D-glucose-1-phosphate thymidylyltransferase, EC 2.7.7.24, 2.7.7.33
   H(+) + diphosphate(3-) + dTDP-alpha-D-glucose <=> H(+) + dTTP(3-) + alpha-D-glucose 1-phosphate(2-)  (intracellular)
   Genes: rfbA or MetaCyc_GIVN_2404_MONOMER

Genes: SMB_RS02820, rfbD, MetaCyc_GIVN_3992_MONOMER, MetaCyc_GIVN_570_MONOMER, MetaCyc_GIVN_2387_MONOMER, rfbC, MetaCyc_GIVN_2402_MONOMER, rfbB, MetaCyc_GIVN_2403_MONOMER, rfbA, MetaCyc_GIVN_2404_MONOMER